Secondary Metabolites: Shikimate Pathway (SMP0462992)

Organism: Acinetobacter radioresistens NIPH 2130
Category: Metabolite Pathway / Metabolic
Propagated by homology from SMP0001001

Description:
The biosynthesis of shikimate starts with D-Erythrose-4-phosphate getting transformed into 3-deoxy-D-arabino-heptulosonate-7-phosphate through a phospho-2-dehydro-3-deoxyheptonate aldolase. This is followed by a 3-dehydroquinate synthase converting the 3-deoxy-D-arabino-heptulosonate-7-phosphate into a 3-dehydroquinate which in turn is conveted to 3-dehydroshikimate through a 3-dehydroquinate dehydratase. A this point 3-dehydroshikimate can be turned into Shikimic acid through 2 different reactions involving an NADPH driven Quinate/shikimate dehydrogenase or a NADPH driven shikimate dehydrogenase 2. Shikimate can also be transported through a shikimate:H+ symporter.